Microbial metabolism in diverse environments - Mesorhizobium huakuii (part 2 of 3)
KEGG pathway mhua01120
Organism: Mesorhizobium huakuii (Prokaryotes > Bacteria > Alphaproteobacteria > Mesorhizobium)
Derived from the reference map by orthology, which does not show that the pathway is active here.

## Further reactions
* 5-Carboxy-2-pentenoyl-CoA <=> (3S)-3-Hydroxyadipyl-CoA. 5-Carboxy-2-pentenoyl-CoA + H2O <=> (3S)-3-Hydroxyadipyl-CoA (R06942, EC 4.2.1.17). Catalysed by enoyl-CoA hydratase: MCHK_0004; 3-hydroxyacyl-CoA dehydrogenase / enoyl-CoA hydratase / 3-hydroxybutyryl-CoA epimerase: MCHK_0041.
* (3S)-3-Hydroxyadipyl-CoA <=> 3-Oxoadipyl-CoA. (3S)-3-Hydroxyadipyl-CoA + NAD+ <=> 3-Oxoadipyl-CoA + NADH + H+ (R06941, EC 1.1.1.157, 1.1.1.35). Catalysed by 3-hydroxybutyryl-CoA dehydrogenase: MCHK_0293, MCHK_4892; 3-hydroxyacyl-CoA dehydrogenase / enoyl-CoA hydratase / 3-hydroxybutyryl-CoA epimerase: MCHK_0041.
* 3-Oxoadipyl-CoA <=> Succinyl-CoA. Succinyl-CoA + Acetyl-CoA <=> CoA + 3-Oxoadipyl-CoA (R00829, EC 2.3.1.174). Catalysed by 3-oxoadipyl-CoA thiolase: pcaF (MCHK_5418).
* Acetate <=> Acetyl phosphate. ATP + Acetate <=> ADP + Acetyl phosphate (R00315, EC 2.7.2.1). Catalysed by acetate kinase: MCHK_3899.
* Acetate <=> Acetyl-CoA. ATP + Acetate + CoA <=> AMP + Diphosphate + Acetyl-CoA (R00235, EC 6.2.1.1). Catalysed by acetyl-CoA synthetase: MCHK_3544, acs (MCHK_5353).
* Formate + Tetrahydrofolate <=> 10-Formyltetrahydrofolate. Tetrahydrofolate + Formate + ATP <=> ADP + Orthophosphate + 10-Formyltetrahydrofolate (R00943, EC 6.3.4.3). Catalysed by formate--tetrahydrofolate ligase: MCHK_09035.
* 10-Formyltetrahydrofolate <=> 5,10-Methenyltetrahydrofolate. 5,10-Methenyltetrahydrofolate + H2O <=> 10-Formyltetrahydrofolate + H+ (R01655, EC 3.5.4.9). Catalysed by methylenetetrahydrofolate dehydrogenase (NADP+) / methenyltetrahydrofolate cyclohydrolase: folD (MCHK_0194), MCHK_0490, folD (MCHK_8419).
* 5,10-Methenyltetrahydrofolate <=> 5,10-Methylenetetrahydrofolate. 5,10-Methylenetetrahydrofolate + NADP+ <=> 5,10-Methenyltetrahydrofolate + NADPH (R01220, EC 1.5.1.5). Catalysed by methylenetetrahydrofolate dehydrogenase (NADP+) / methenyltetrahydrofolate cyclohydrolase: folD, MCHK_0490.
* 5,10-Methylenetetrahydrofolate <=> 5-Methyltetrahydrofolate. 5-Methyltetrahydrofolate + NAD+ <=> 5,10-Methylenetetrahydrofolate + NADH + H+ (R07168, EC 1.5.1.54). Catalysed by methylenetetrahydrofolate reductase (NADH): MCHK_2877, metF (MCHK_3206).
* 5-Aminopentanal <=> 5-Aminopentanoate. 5-Aminopentanal + NAD+ + H2O <=> 5-Aminopentanoate + NADH + H+ (R12215, EC 1.2.1.19). Catalysed by aminobutyraldehyde dehydrogenase: MCHK_6417.
* Maleic acid <=> Fumarate (R01087, EC 5.2.1.1). Catalysed by maleate isomerase: eutA (MCHK_0649).
* (2R)-3-Sulfolactate <=> 3-Sulfopyruvate. (2R)-3-Sulfolactate + NAD+ <=> 3-Sulfopyruvate + NADH + H+ (R07136, EC 1.1.1.37). Catalysed by malate dehydrogenase: mdh.
* D-Galactonate <=> 2-Dehydro-3-deoxy-D-galactonate. D-Galactonate <=> 2-Dehydro-3-deoxy-D-galactonate + H2O (R03033, EC 4.2.1.6). Catalysed by galactonate dehydratase: dgoD (MCHK_0341), MCHK_0343, MCHK_3827, MCHK_3833, MCHK_4202, MCHK_6035, MCHK_6039.
* L-Aspartate <=> 4-Phospho-L-aspartate. ATP + L-Aspartate <=> ADP + 4-Phospho-L-aspartate (R00480, EC 2.7.2.4). Catalysed by aspartate kinase: MCHK_4847.
* 4-Phospho-L-aspartate <=> L-Aspartate 4-semialdehyde. L-Aspartate 4-semialdehyde + Orthophosphate + NADP+ <=> 4-Phospho-L-aspartate + NADPH + H+ (R02291, EC 1.2.1.11). Catalysed by aspartate-semialdehyde dehydrogenase: MCHK_5582.
* Trimethylamine <=> 2-(Methylthio)ethanesulfonate. Trimethylamine + Coenzyme M <=> 2-(Methylthio)ethanesulfonate + Dimethylamine (R09124, EC 2.1.1.250). Catalysed by trimethylamine---corrinoid protein Co-methyltransferase: MCHK_0589, MCHK_1598, MCHK_2855, MCHK_2868, MCHK_3148, MCHK_6438.
* S,S-Dimethyl-beta-propiothetin <=> Dimethyl sulfide + Acrylic acid (R02574, EC 4.4.1.3). Catalysed by dimethylpropiothetin dethiomethylase: MCHK_2845.
* 3-Oxopropanoate <=> Acetyl-CoA. 3-Oxopropanoate + CoA + NAD+ <=> Acetyl-CoA + CO2 + NADH + H+ (R00705, EC 1.2.1.18, 1.2.1.27). Catalysed by malonate-semialdehyde dehydrogenase (acetylating) / methylmalonate-semialdehyde dehydrogenase: mmsA (MCHK_5296).
* 3-Oxopropanoate <=> Acetyl-CoA. 3-Oxopropanoate + CoA + NADP+ <=> Acetyl-CoA + CO2 + NADPH + H+ (R00706, EC 1.2.1.18). Catalysed by malonate-semialdehyde dehydrogenase (acetylating) / methylmalonate-semialdehyde dehydrogenase: mmsA.
* Oxaloacetate <=> Phosphoenolpyruvate. ATP + Oxaloacetate <=> ADP + Phosphoenolpyruvate + CO2 (R00341, EC 4.1.1.49). Catalysed by phosphoenolpyruvate carboxykinase (ATP): MCHK_6152.
* 2-Oxo-2,3-dihydrofuran-5-acetate <=> 3-Oxoadipate. 2-Oxo-2,3-dihydrofuran-5-acetate + H2O <=> 3-Oxoadipate (R02991, EC 3.1.1.24). Catalysed by 3-oxoadipate enol-lactonase: pcaD (MCHK_0717), MCHK_4102.
* Nitrite <=> Nitric oxide. Nitric oxide + H2O + Ferricytochrome c <=> Nitrite + Ferrocytochrome c + H+ (R00783, EC 1.7.2.1). Catalysed by nitrite reductase (NO-forming): nirK (MCHK_3727).
* Nitrite <=> Nitric oxide. Nitric oxide + H2O + Oxidized azurin <=> Nitrite + Reduced azurin + H+ (R00785, EC 1.7.2.1). Catalysed by nitrite reductase (NO-forming): nirK.
* (Z)-But-2-ene-1,2,3-tricarboxylate <=> (2S,3R)-3-Hydroxybutane-1,2,3-tricarboxylate. (2S,3R)-3-Hydroxybutane-1,2,3-tricarboxylate <=> (Z)-But-2-ene-1,2,3-tricarboxylate + H2O (R04425, EC 4.2.1.99). Catalysed by aconitate hydratase A / 2-methylisocitrate dehydratase: acnA.
* Acetaldehyde <=> Acetate. Acetaldehyde + NAD+ + H2O <=> Acetate + NADH + H+ (R00710, EC 1.2.1.3). Catalysed by aldehyde dehydrogenase (NAD+): MCHK_0267, MCHK_3713, MCHK_3823, MCHK_5849.
* Acetaldehyde <=> Acetate. Acetaldehyde + NADP+ + H2O <=> Acetate + NADPH + H+ (R00711, EC 1.2.1.-). Catalysed by aldehyde dehydrogenase: MCHK_0365.
* Acetylene <=> Ethylene. Acetylene + Reduced ferredoxin + 2 H+ + ATP + H2O <=> Ethylene + Oxidized ferredoxin + ADP + Orthophosphate (R05496, EC 1.18.6.1). Catalysed by nitrogenase molybdenum-iron protein alpha chain: nifD (MCHK_8175); nitrogenase iron protein NifH: nifH (MCHK_8176); nitrogenase molybdenum-iron protein beta chain: nifK (MCHK_8174).
* Glycolaldehyde <=> Glycolate. Glycolaldehyde + NAD+ + H2O <=> Glycolate + NADH + H+ (R01333, EC 1.2.1.21). Catalysed by lactaldehyde dehydrogenase / glycolaldehyde dehydrogenase: aldA (MCHK_0550).
* Glycolate <=> Glyoxylate. Glycolate + Oxygen <=> Glyoxylate + Hydrogen peroxide (R00475, EC 1.1.3.15). Catalysed by glycolate dehydrogenase FAD-linked subunit: MCHK_0486; glycolate dehydrogenase FAD-binding subunit: MCHK_0488; glycolate dehydrogenase iron-sulfur subunit: glcF (MCHK_0489).
* Glycolate <=> Glyoxylate. Glycolate + Acceptor <=> Glyoxylate + Reduced acceptor (R00476, EC 1.1.99.14). Catalysed by glycolate dehydrogenase FAD-linked subunit: MCHK_0486; glycolate dehydrogenase FAD-binding subunit: MCHK_0488; glycolate dehydrogenase iron-sulfur subunit: glcF.
* Glycolate <=> Glyoxylate. Glycolate + NAD+ <=> Glyoxylate + NADH + H+ (R00717, EC 1.1.1.26, 1.1.1.29). Catalysed by glyoxylate reductase: MCHK_6556; glycerate dehydrogenase: MCHK_8384.
* Fumarate + Acetoacetate <=> 4-Fumarylacetoacetate. Acetoacetate + Fumarate <=> 4-Fumarylacetoacetate + H2O (R01364, EC 3.7.1.2). Catalysed by fumarylacetoacetate (FAA) hydrolase: MCHK_1615.
* (S)-Malate <=> Glyoxylate. (S)-Malate + CoA <=> Acetyl-CoA + H2O + Glyoxylate (R00472, EC 2.3.3.9). Catalysed by malate synthase: MCHK_5803.
* Pyruvate <=> Phosphoenolpyruvate. ATP + Pyruvate <=> ADP + Phosphoenolpyruvate (R00200, EC 2.7.1.40). Catalysed by pyruvate kinase: pyk (MCHK_5166).
* Pyruvate <=> Acetyl-CoA. Pyruvate + CoA + NAD+ <=> Acetyl-CoA + CO2 + NADH + H+ (R00209, EC 1.2.1.104). Catalysed by pyruvate dehydrogenase E1 component subunit alpha: pdhA (MCHK_2164); pyruvate dehydrogenase E1 component subunit beta: MCHK_2165; dihydrolipoyl dehydrogenase: lpdA (MCHK_2169), MCHK_5509, lpdA (MCHK_5640); pyruvate dehydrogenase E2 component (dihydrolipoyllysine-residue acetyltransferase): MCHK_08810, MCHK_10010.
* Pyruvate + Succinate semialdehyde <=> 2,4-Dihydroxyhept-2-enedioate. Succinate semialdehyde + Pyruvate <=> 2,4-Dihydroxyhept-2-enedioate (R01647, EC 4.1.2.52). Catalysed by 4-hydroxy-2-oxoheptanedioate aldolase: MCHK_1880, MCHK_6453.
* Succinate semialdehyde <=> Succinate. Succinate semialdehyde + NAD+ + H2O <=> Succinate + NADH + H+ (R00713, EC 1.2.1.16). Catalysed by succinate-semialdehyde dehydrogenase / glutarate-semialdehyde dehydrogenase: MCHK_0116, MCHK_0265, MCHK_0335, MCHK_2818.
* Succinate semialdehyde <=> Succinate. Succinate semialdehyde + NADP+ + H2O <=> Succinate + NADPH + H+ (R00714, EC 1.2.1.16, 1.2.1.79). Catalysed by succinate-semialdehyde dehydrogenase / glutarate-semialdehyde dehydrogenase: MCHK_0116, MCHK_0265, MCHK_0335, MCHK_2818.
* (S)-3-Hydroxybutanoyl-CoA <=> Acetoacetyl-CoA. (S)-3-Hydroxybutanoyl-CoA + NADP+ <=> Acetoacetyl-CoA + NADPH + H+ (R01976, EC 1.1.1.157). Catalysed by 3-hydroxybutyryl-CoA dehydrogenase: MCHK_0293, MCHK_4892.
* L-Glutamate <=> L-Glutamine. 2 L-Glutamate + NADP+ <=> L-Glutamine + 2-Oxoglutarate + NADPH + H+ (R00114, EC 1.4.1.13). Catalysed by glutamate synthase (NADPH) large chain: gltB; glutamate synthase (NADPH) small chain: gltD.
* L-Glutamate <=> 2-Oxoglutarate. L-Glutamate + NAD+ + H2O <=> 2-Oxoglutarate + Ammonia + NADH + H+ (R00243, EC 1.4.1.2). Catalysed by glutamate dehydrogenase: MCHK_5368.
* 2-Oxoglutarate <=> Succinyl-CoA. 2-Oxoglutarate + CoA + NAD+ <=> Succinyl-CoA + CO2 + NADH + H+ (R08549, EC 1.2.1.105). Catalysed by 2-oxoglutarate dehydrogenase E1 component: MCHK_5513; dihydrolipoyl dehydrogenase: lpdA, MCHK_5509; 2-oxoglutarate dehydrogenase E2 component (dihydrolipoamide succinyltransferase): odhB (MCHK_5512).
* 4-Aminobutanoate <=> Succinate semialdehyde. 4-Aminobutanoate + 2-Oxoglutarate <=> Succinate semialdehyde + L-Glutamate (R01648, EC 2.6.1.19). Catalysed by 4-aminobutyrate aminotransferase: MCHK_6518.
* 4-Aminobutanoate <=> Succinate semialdehyde. 4-Aminobutanoate + Pyruvate <=> Succinate semialdehyde + L-Alanine (R10178, EC 2.6.1.96). Catalysed by 4-aminobutyrate---pyruvate transaminase: MCHK_0321.
* L-Glutamate <=> L-Glutamyl-tRNA(Glu). tRNA(Glu) + L-Glutamate + ATP <=> L-Glutamyl-tRNA(Glu) + Diphosphate + AMP (R05578, EC 6.1.1.17). Catalysed by glutamyl-tRNA synthetase: MCHK_2332, MCHK_2497.
* (S)-4-Amino-5-oxopentanoate <=> 5-Aminolevulinate. 5-Aminolevulinate <=> (S)-4-Amino-5-oxopentanoate (R02272, EC 5.4.3.8). Catalysed by glutamate-1-semialdehyde 2,1-aminomutase: MCHK_6201.
* 5-Aminolevulinate <=> Porphobilinogen. 2 5-Aminolevulinate <=> Porphobilinogen + 2 H2O (R00036, EC 4.2.1.24). Catalysed by porphobilinogen synthase: hemB (MCHK_1705).
* Porphobilinogen <=> Hydroxymethylbilane. 4 Porphobilinogen + H2O <=> Hydroxymethylbilane + 4 Ammonia (R00084, EC 2.5.1.61). Catalysed by hydroxymethylbilane synthase: hemC (MCHK_5455).
* Hydroxymethylbilane <=> Uroporphyrinogen III. Hydroxymethylbilane <=> Uroporphyrinogen III + H2O (R03165, EC 4.2.1.75). Catalysed by uroporphyrinogen-III synthase: MCHK_5454.
* Uroporphyrinogen III <=> Precorrin 2. 2 S-Adenosyl-L-methionine + Uroporphyrinogen III <=> 2 S-Adenosyl-L-homocysteine + Precorrin 2 (R03194, EC 2.1.1.107). Catalysed by uroporphyrin-III C-methyltransferase / precorrin-2 dehydrogenase / sirohydrochlorin ferrochelatase: cobA (MCHK_4725); uroporphyrin-III C-methyltransferase: cobA (MCHK_2991).
* Precorrin 2 <=> Sirohydrochlorin. Precorrin 2 + NAD+ <=> Sirohydrochlorin + NADH + H+ (R03947, EC 1.3.1.76). Catalysed by uroporphyrin-III C-methyltransferase / precorrin-2 dehydrogenase / sirohydrochlorin ferrochelatase: cobA.
* Isocitrate <=> Glyoxylate. Isocitrate <=> Succinate + Glyoxylate (R00479, EC 4.1.3.1). Catalysed by isocitrate/methylisocitrate lyase: aceA (MCHK_0208).
* 3-Phospho-D-glycerate <=> 3-Phosphonooxypyruvate. 3-Phospho-D-glycerate + NAD+ <=> 3-Phosphonooxypyruvate + NADH + H+ (R01513, EC 1.1.1.95). Catalysed by D-3-phosphoglycerate dehydrogenase / 2-oxoglutarate reductase: MCHK_0788, MCHK_4792, MCHK_5213.
* D-Fructose 6-phosphate <=> D-Erythrose 4-phosphate. D-Fructose 6-phosphate + Orthophosphate <=> Acetyl phosphate + D-Erythrose 4-phosphate + H2O (R00761, EC 4.1.2.22). Catalysed by xylulose-5-phosphate/fructose-6-phosphate phosphoketolase: MCHK_3900.
* D-Fructose 6-phosphate <=> D-Fructose 1,6-bisphosphate. Diphosphate + D-Fructose 6-phosphate <=> Orthophosphate + D-Fructose 1,6-bisphosphate (R00764, EC 2.7.1.90). Catalysed by ATP-dependent phosphofructokinase / diphosphate-dependent phosphofructokinase: MCHK_6090.
* D-Ribose 5-phosphate <=> 5-Phospho-alpha-D-ribose 1-diphosphate. ATP + D-Ribose 5-phosphate <=> AMP + 5-Phospho-alpha-D-ribose 1-diphosphate (R01049, EC 2.7.6.1). Catalysed by ribose-phosphate pyrophosphokinase: prs (MCHK_2628), prs (MCHK_4263).
* D-Lysine <=> 6-Amino-2-oxohexanoate. D-Lysine + 2-Oxo acid <=> 6-Amino-2-oxohexanoate + D-Amino acid (R02851, EC 2.6.1.21). Catalysed by D-alanine transaminase: MCHK_2179.
* L-Serine <=> O-Acetyl-L-serine. L-Serine + Acetyl-CoA <=> O-Acetyl-L-serine + CoA (R00586, EC 2.3.1.30). Catalysed by serine O-acetyltransferase: cysE (MCHK_1966).
* Hydrogen sulfide + O-Acetyl-L-serine <=> Acetate + L-Cysteine. O-Acetyl-L-serine + Hydrogen sulfide <=> L-Cysteine + Acetate (R00897, EC 2.5.1.47). Catalysed by cysteine synthase: MCHK_5793.
* L-Serine <=> 5,10-Methylenetetrahydromethanopterin. L-Serine + 5,6,7,8-Tetrahydromethanopterin <=> 5,10-Methylenetetrahydromethanopterin + Glycine + H2O (R09099, EC 2.1.2.1). Catalysed by glycine hydroxymethyltransferase: MCHK_1715.
* 2-Phospho-D-glycerate <=> 3-Phospho-D-glycerate (R01518, EC 5.4.2.11). Catalysed by 2,3-bisphosphoglycerate-dependent phosphoglycerate mutase: MCHK_5778.
* alpha-D-Glucose 6-phosphate <=> beta-D-Fructose 6-phosphate (R02740, EC 5.3.1.9). Catalysed by glucose-6-phosphate isomerase: MCHK_6440.
* Homogentisate <=> 4-Maleylacetoacetate. Homogentisate + Oxygen <=> 4-Maleylacetoacetate (R02519, EC 1.13.11.5). Catalysed by homogentisate 1,2-dioxygenase: MCHK_1613.
* 4-Maleylacetoacetate <=> 4-Fumarylacetoacetate (R03181, EC 5.2.1.2). Catalysed by maleylacetoacetate isomerase: maiA (MCHK_2788).
* 3-Fumarylpyruvate <=> Fumarate + Pyruvate. 3-Fumarylpyruvate + H2O <=> Fumarate + Pyruvate (R01085, EC 3.7.1.20). Catalysed by fumarylpyruvate hydrolase: MCHK_2787.
* 3,4-Dihydroxybenzoate <=> 3-Carboxy-cis,cis-muconate. 3,4-Dihydroxybenzoate + Oxygen <=> 3-Carboxy-cis,cis-muconate (R01631, EC 1.13.11.3). Catalysed by protocatechuate 3,4-dioxygenase, alpha subunit: pcaG (MCHK_0720); protocatechuate 3,4-dioxygenase, beta subunit: pcaH (MCHK_0719).
* Formate <=> CO2. Formate + NAD+ <=> H+ + CO2 + NADH (R00519, EC 1.17.1.9). Catalysed by formate dehydrogenase major subunit: MCHK_6425; formate dehydrogenase iron-sulfur subunit: MCHK_6426; formate dehydrogenase subunit delta: MCHK_6422; formate dehydrogenase subunit gamma: MCHK_6427.
* 4-Hydroxybenzoate <=> 3,4-Dihydroxybenzoate. 4-Hydroxybenzoate + Oxygen + NADPH + H+ <=> 3,4-Dihydroxybenzoate + NADP+ + H2O (R01298, EC 1.14.13.2). Catalysed by p-hydroxybenzoate 3-monooxygenase: pobA (MCHK_0722).
* 2,3-Dihydroxytoluene <=> 2-Hydroxy-6-keto-2,4-heptadienoate. 2,3-Dihydroxytoluene + Oxygen <=> 2-Hydroxy-6-keto-2,4-heptadienoate (R04089, EC 1.13.11.2). Catalysed by catechol 2,3-dioxygenase: MCHK_1883.
* 6-Hydroxynicotinate <=> 6-Oxo-1,4,5,6-tetrahydronicotinate. 6-Hydroxynicotinate + Reduced ferredoxin <=> 6-Oxo-1,4,5,6-tetrahydronicotinate + Oxidized ferredoxin (R03164, EC 1.3.7.1). Catalysed by 6-hydroxynicotinate reductase: MCHK_5949.
* Formaldehyde <=> S-(Hydroxymethyl)glutathione. Glutathione + Formaldehyde <=> S-(Hydroxymethyl)glutathione (R06982, EC 4.4.1.22). Catalysed by S-(hydroxymethyl)glutathione synthase: gfa (MCHK_2549).
* S-(Hydroxymethyl)glutathione <=> S-Formylglutathione. S-(Hydroxymethyl)glutathione + NAD+ <=> S-Formylglutathione + NADH + H+ (R06983, EC 1.1.1.284). Catalysed by S-(hydroxymethyl)glutathione dehydrogenase / alcohol dehydrogenase: MCHK_09835.
* S-Formylglutathione <=> Formate. S-Formylglutathione + H2O <=> Formate + Glutathione (R00527, EC 3.1.2.12). Catalysed by S-formylglutathione hydrolase: fghA (MCHK_0616).
* Methylamine <=> N-Methyl-L-glutamate. Methylamine + L-Glutamate <=> Ammonia + N-Methyl-L-glutamate (R01586, EC 2.1.1.21). Catalysed by methylamine---glutamate N-methyltransferase subunit A: MCHK_0830; methylamine---glutamate N-methyltransferase subunit B: MCHK_0829; methylamine---glutamate N-methyltransferase subunit C: MCHK_0828.
* N-Methyl-L-glutamate <=> Formaldehyde. N-Methyl-L-glutamate + Acceptor + H2O <=> L-Glutamate + Formaldehyde + Reduced acceptor (R00609, EC 1.5.99.5). Catalysed by methylglutamate dehydrogenase subunit A: MCHK_0826, MCHK_2902; methylglutamate dehydrogenase subunit B: MCHK_0825, MCHK_2903; methylglutamate dehydrogenase subunit C: MCHK_0824, MCHK_2904; methylglutamate dehydrogenase subunit D: MCHK_0823, soxG (MCHK_2905).
* 3-Hydroxybenzaldehyde <=> 3-Hydroxybenzoate. 3-Hydroxybenzaldehyde + NAD+ + H2O <=> 3-Hydroxybenzoate + NADH + H+ (R07667, EC 1.2.1.28). Catalysed by benzaldehyde dehydrogenase (NAD): MCHK_10760, MCHK_8197.
* 4-Hydroxybenzaldehyde <=> 4-Hydroxybenzoate. 4-Hydroxybenzaldehyde + NAD+ + H2O <=> 4-Hydroxybenzoate + NADH + H+ (R01293, EC 1.2.1.28). Catalysed by benzaldehyde dehydrogenase (NAD): MCHK_10760, MCHK_8197.
* Coenzyme F420 <=> Reduced coenzyme F420. Coenzyme F420 + Hydrogen <=> Reduced coenzyme F420 (R03025, EC 1.12.98.1). Catalysed by coenzyme F420 hydrogenase subunit beta: MCHK_0584.
* D-Gluconic acid <=> 6-Phospho-D-gluconate. ATP + D-Gluconic acid <=> ADP + 6-Phospho-D-gluconate (R01737, EC 2.7.1.12). Catalysed by gluconokinase: MCHK_3278.
* 2-Dehydro-3-deoxy-D-gluconate <=> (4S)-4,6-Dihydroxy-2,5-dioxohexanoate. 2-Dehydro-3-deoxy-D-gluconate + NAD+ <=> (4S)-4,6-Dihydroxy-2,5-dioxohexanoate + NADH + H+ (R01542, EC 1.1.1.127). Catalysed by 2-dehydro-3-deoxy-D-gluconate 5-dehydrogenase: kduD (MCHK_5328).
* L-Aspartate 4-semialdehyde <=> (2S,4S)-4-Hydroxy-2,3,4,5-tetrahydrodipicolinate. L-Aspartate 4-semialdehyde + Pyruvate <=> (2S,4S)-4-Hydroxy-2,3,4,5-tetrahydrodipicolinate + H2O (R10147, EC 4.3.3.7). Catalysed by 4-hydroxy-tetrahydrodipicolinate synthase: MCHK_0591, MCHK_11685, MCHK_1190, MCHK_7238.
* 5-Hydroxyectoine <=> (2S,3S)-2-Acetamido-3-hydroxy-4-aminobutyrate. 5-Hydroxyectoine + H2O <=> (2S,3S)-2-Acetamido-3-hydroxy-4-aminobutyrate (R13638, EC 3.5.4.44). Catalysed by ectoine hydrolase: doeA, MCHK_1813.
* (2S,3S)-2-Acetamido-3-hydroxy-4-aminobutyrate <=> 4-Amino-L-allothreonine. (2S,3S)-2-Acetamido-3-hydroxy-4-aminobutyrate + H2O <=> 4-Amino-L-allothreonine + Acetate (R13639, EC 3.5.1.125). Catalysed by N2-acetyl-L-2,4-diaminobutanoate deacetylase: doeB.
* 3-Hydroxypimeloyl-CoA <=> 3-Oxopimeloyl-CoA. 3-Hydroxypimeloyl-CoA + NAD+ <=> 3-Oxopimeloyl-CoA + NADH + H+ (R05305, EC 1.1.1.35). Catalysed by 3-hydroxyacyl-CoA dehydrogenase / enoyl-CoA hydratase / 3-hydroxybutyryl-CoA epimerase: MCHK_0041; 3-hydroxyacyl-CoA dehydrogenase: MCHK_5435.
* Xanthine <=> Urate. Xanthine + NAD+ + H2O <=> Urate + NADH + H+ (R02103, EC 1.17.1.4). Catalysed by xanthine dehydrogenase YagR molybdenum-binding subunit: MCHK_3492; xanthine dehydrogenase YagS FAD-binding subunit: MCHK_3491; xanthine dehydrogenase small subunit: xdhA (MCHK_6187); xanthine dehydrogenase large subunit: xdhB (MCHK_6188); xanthine dehydrogenase YagT iron-sulfur-binding subunit: MCHK_3490.
* 5-Hydroxyisourate <=> 5-Hydroxy-2-oxo-4-ureido-2,5-dihydro-1H-imidazole-5-carboxylate. 5-Hydroxyisourate + H2O <=> 5-Hydroxy-2-oxo-4-ureido-2,5-dihydro-1H-imidazole-5-carboxylate (R06601, EC 3.5.2.17). Catalysed by 5-hydroxyisourate hydrolase: uraH (MCHK_6186).
* (S)-Allantoin <=> Allantoate. (S)-Allantoin + H2O <=> Allantoate (R02425, EC 3.5.2.5). Catalysed by allantoinase: puuE (MCHK_6185), MCHK_8386.
* Urea <=> HCO3- + Ammonia. Urea + 2 H2O <=> HCO3- + 2 Ammonia (R13420, EC 3.5.1.5). Catalysed by urease subunit alpha: ureC (MCHK_5998); urease subunit beta: MCHK_6001; urease subunit gamma: MCHK_6004.
* Ammonia <=> L-Glutamine. ATP + L-Glutamate + Ammonia <=> ADP + Orthophosphate + L-Glutamine (R00253, EC 6.3.1.2). Catalysed by glutamine synthetase: MCHK_0204, MCHK_0765, glnT (MCHK_0827), MCHK_2122, glnA (MCHK_2125), MCHK_4579, MCHK_5423, MCHK_6200.
* (S)-Ureidoglycine <=> (S)-Ureidoglycolate. (S)-Ureidoglycine + H2O <=> (S)-Ureidoglycolate + Ammonia (R05554, EC 3.5.3.26). Catalysed by (S)-ureidoglycine aminohydrolase: MCHK_6184.
* (S)-Allantoin <=> (R)(-)-Allantoin (R03925, EC 5.1.99.3). Catalysed by allantoin racemase: MCHK_1759.
* Acrylic acid <=> Propenoyl-CoA. Acetyl-CoA + Acrylic acid <=> Acetate + Propenoyl-CoA (R05509, EC 2.8.3.12). Catalysed by glutaconate CoA-transferase, subunit A: MCHK_5420; glutaconate CoA-transferase, subunit B: MCHK_5419.
* Acrylic acid <=> Acrylamide. Acrylic acid + Ammonia <=> Acrylamide + H2O (R05551, EC 3.5.1.4). Catalysed by amidase: MCHK_3816, MCHK_4500, MCHK_4691, MCHK_5617, MCHK_5906, MCHK_6385.
* Acrylamide <=> Acrylonitrile. Acrylamide <=> Acrylonitrile + H2O (R05379, EC 4.2.1.84). Catalysed by nitrile hydratase subunit alpha: nthA (MCHK_3068); nitrile hydratase subunit beta: nthB (MCHK_3067).
* 3'-Phosphoadenylyl sulfate <=> Adenylyl sulfate. 3'-Phosphoadenylyl sulfate + H2O <=> Adenylyl sulfate + Orthophosphate (R00508, EC 3.1.3.7). Catalysed by 3'(2'), 5'-bisphosphate nucleotidase: cysQ (MCHK_1042).
* Sulfite <=> Sulfate. Sulfite + Quinone + H2O <=> Sulfate + Hydroquinone (R11487, EC 1.8.5.6). Catalysed by sulfite dehydrogenase (quinone) subunit SoeA: MCHK_0031; sulfite dehydrogenase (quinone) subunit SoeB: MCHK_0029; sulfite dehydrogenase (quinone) subunit SoeC: MCHK_0028.
* O-Succinyl-L-homoserine + Hydrogen sulfide <=> L-Homocysteine + Succinate (R01288, EC 2.5.1.-). Catalysed by O-succinylhomoserine sulfhydrylase: MCHK_0062.
* Hydrogen sulfide <=> Polysulfide. n Hydrogen sulfide + n Quinone <=> Polysulfide + n Hydroquinone (R10152, EC 1.8.5.4). Catalysed by sulfide:quinone oxidoreductase: MCHK_3671, MCHK_4058.
* Anthranilate <=> Anthraniloyl-CoA. ATP + Anthranilate + CoA <=> AMP + Diphosphate + Anthraniloyl-CoA (R00982, EC 6.2.1.32). Catalysed by 2-aminobenzoate-CoA ligase: MCHK_2322.
* Anthraniloyl-CoA <=> 2-Amino-5-oxocyclohex-1-enecarbonyl-CoA. Anthraniloyl-CoA + Oxygen + 2 NADH + 2 H+ <=> 2-Amino-5-oxocyclohex-1-enecarbonyl-CoA + H2O + 2 NAD+ (R03998, EC 1.14.13.40). Catalysed by anthraniloyl-CoA monooxygenase: MCHK_6460.
* Anthraniloyl-CoA <=> 2-Amino-5-oxocyclohex-1-enecarbonyl-CoA. Anthraniloyl-CoA + Oxygen + 2 NADPH + 2 H+ <=> 2-Amino-5-oxocyclohex-1-enecarbonyl-CoA + H2O + 2 NADP+ (R03999, EC 1.14.13.40). Catalysed by anthraniloyl-CoA monooxygenase: MCHK_6460.
* Nitrogen <=> Ammonia. 16 ATP + Nitrogen + 8 Reduced ferredoxin + 8 H+ + 16 H2O <=> 16 Orthophosphate + 16 ADP + 8 Oxidized ferredoxin + 2 Ammonia + Hydrogen (R05185, EC 1.18.6.1). Catalysed by nitrogenase molybdenum-iron protein alpha chain: nifD; nitrogenase iron protein NifH: nifH; nitrogenase molybdenum-iron protein beta chain: nifK.
* Thiosulfate <=> Sulfite. Thiosulfate + Cyanide ion <=> Sulfite + Thiocyanate (R01931, EC 2.8.1.1). Catalysed by thiosulfate/3-mercaptopyruvate sulfurtransferase: sseA (MCHK_2139).
* Carbamoyl phosphate <=> Ammonia + CO2. ATP + Ammonia + HCO3- <=> ADP + Carbamoyl phosphate + H2O (R00150, EC 2.7.2.2). Catalysed by carbamate kinase: MCHK_2394, arcC (MCHK_3922).
* D-Glucose 1-phosphate <=> UDP-glucose. UTP + D-Glucose 1-phosphate <=> Diphosphate + UDP-glucose (R00289, EC 2.7.7.9). Catalysed by UTP--glucose-1-phosphate uridylyltransferase: galU (MCHK_4539), MCHK_6328.
* UDP-glucose <=> UDP-glucuronate. UDP-glucose + H2O + 2 NAD+ <=> UDP-glucuronate + 2 NADH + 2 H+ (R00286, EC 1.1.1.22). Catalysed by UDPglucose 6-dehydrogenase: MCHK_6318.
* O-Phospho-L-serine <=> L-Serine. O-Phospho-L-serine + H2O <=> L-Serine + Orthophosphate (R00582, EC 3.1.3.3). Catalysed by phosphoserine phosphatase: serB (MCHK_3085).
* Ethanol <=> Acetaldehyde. Ethanol + NAD+ <=> Acetaldehyde + NADH + H+ (R00754, EC 1.1.1.1). Catalysed by alcohol dehydrogenase: MCHK_2791; S-(hydroxymethyl)glutathione dehydrogenase / alcohol dehydrogenase: MCHK_09835; alcohol dehydrogenase, propanol-preferring: MCHK_2791, MCHK_3896.
* D-Fructose 1-phosphate <=> Glycerone phosphate. D-Fructose 1-phosphate <=> Glycerone phosphate + D-Glyceraldehyde (R02568, EC 4.1.2.13). Catalysed by fructose-bisphosphate aldolase, class I: MCHK_5108; fructose-bisphosphate aldolase, class II: MCHK_0792, MCHK_8370; fructose-bisphosphate aldolase, class I: MCHK_0739.
